Cyanoamino acid metabolism - Streptococcus thermophilus CNRZ1066
KEGG pathway stc00460
Organism: Streptococcus thermophilus CNRZ1066 (Prokaryotes > Bacteria > Bacilli > Streptococcus)
The steps and any description are KEGG's general ones. This genome's genes are matched to them by orthology.
Class: Metabolism > Metabolism of other amino acids

## Reactions
* L-Aspartate => L-Asparagine. ATP + L-Aspartate + Ammonia <=> AMP + Diphosphate + L-Asparagine (R00483, EC 6.3.1.1). Catalysed by aspartate--ammonia ligase: asnA (str0377).
* L-Asparagine => L-Aspartate. L-Asparagine + H2O <=> L-Aspartate + Ammonia (R00485, EC 3.5.1.1). Catalysed by L-asparaginase: ansB (str1724).
* Glycine <=> L-Serine. 5,10-Methylenetetrahydrofolate + Glycine + H2O <=> Tetrahydrofolate + L-Serine (R00945, EC 2.1.2.1). Catalysed by glycine hydroxymethyltransferase: glyA (str0755).
